Organism: Mus musculus
Category: Metabolic
Propagated by homology from PW026642

## Description
A triglyceride (TG, triacylglycerol, TAG, or triacylglyceride) is an ester derived from glycerol and three fatty acids. Triglycerides are the main constituents of body fat in humans and other animals, as well as vegetable fat. They are also present in the blood to enable the bidirectional transference of adipose fat and blood glucose from the liver, and are a major component of human skin oils (Wikipedia). De novo biosynthesis of triglycerides is also known as the phosphatidic acid pathway, and it is mainly associated with the liver and adipose tissue. All membrane-localized enzymes are coloured dark green in the image. First, dihydroxyacetone phosphate (or glycerone phosphate) from glycolysis is used by the cytosolic enzyme glycerol-3-phosphate dehydrogenase [NAD(+)] to synthesize sn-glycerol 3-phosphate. Second, the mitochondrial outer membrane enzyme glycerol-3-phosphate acyltransferase esterifies an acyl-group to the sn-1 position of sn-glycerol 3-phosphate to form 1-acyl-sn-glycerol 3-phosphate (lysophosphatidic acid or LPA). The next three steps are localized to the endoplasmic reticulum membrane. The enzyme 1-acyl-sn-glycerol-3-phosphate acyltransferase converts LPA into phosphatidic acid (1,2-diacyl-sn-glycerol 3-phosphate) by esterifying an acyl-group to the sn-2 position of the glycerol backbone. Next, magnesium-dependent phosphatidate phosphatase catalyzes the conversion of phosphatidic acid into diacylglycerol. Last, the enzyme diacylglycerol O-acyltransferase synthesizes triacylglycerol from diacylglycerol and a fatty acyl-CoA.

## Reactions and transport
1. NADH + Dihydroxyacetone phosphate + Hydrogen Ion => NAD + Glycerol 3-phosphate; enzyme: Glycerol-3-phosphate dehydrogenase [NAD(+)], cytoplasmic (Gpd1)
2. alpha-Linolenoyl-CoA + Glycerol 3-phosphate => Coenzyme A + LPA(18:3(9Z,12Z,15Z)/0:0); enzyme: Glycerol-3-phosphate acyltransferase 1, mitochondrial (Gpam)
3. Transport: LPA(18:3(9Z,12Z,15Z)/0:0) [Mitochondrial Outer Membrane] => LPA(18:3(9Z,12Z,15Z)/0:0) [Endoplasmic Reticulum Membrane]
4. Docosahexaenoyl-CoA + LPA(18:3(9Z,12Z,15Z)/0:0) => Coenzyme A + PA(18:3(9Z,12Z,15Z)/22:6(4Z,7Z,10Z,13Z,16Z,19Z)); enzyme: 1-acyl-sn-glycerol-3-phosphate acyltransferase beta (Agpat2)
5. PA(18:3(9Z,12Z,15Z)/22:6(4Z,7Z,10Z,13Z,16Z,19Z)) + Water => DG(18:3(9Z,12Z,15Z)/22:6(4Z,7Z,10Z,13Z,16Z,19Z)/0:0) + Phosphate; enzyme: Phosphatidate phosphatase LPIN1 (Lpin1)
6. Docosahexaenoyl-CoA + DG(18:3(9Z,12Z,15Z)/22:6(4Z,7Z,10Z,13Z,16Z,19Z)/0:0) => Coenzyme A + TG(18:3(9Z,12Z,15Z)/22:6(4Z,7Z,10Z,13Z,16Z,19Z)/22:6(4Z,7Z,10Z,13Z,16Z,19Z)); enzyme: Diacylglycerol O-acyltransferase 1 (Dgat1)

## Linked pathways
Glycolysis via Dihydroxyacetone phosphate

## Proteins
Diacylglycerol O-acyltransferase 1 (Dgat1, Q9Z2A7); Glycerol-3-phosphate acyltransferase 1, mitochondrial (Gpam, Q61586); Phosphatidate phosphatase LPIN1 (Lpin1, Q91ZP3); 1-acyl-sn-glycerol-3-phosphate acyltransferase beta (Agpat2, Q8K3K7); Glycerol-3-phosphate dehydrogenase [NAD(+)], cytoplasmic (Gpd1, P13707)

## Metabolites
Coenzyme A; DG(18:3(9Z,12Z,15Z)/22:6(4Z,7Z,10Z,13Z,16Z,19Z)/0:0); Dihydroxyacetone phosphate; Docosahexaenoyl-CoA; Glycerol 3-phosphate; Hydrogen Ion; LPA(18:3(9Z,12Z,15Z)/0:0); NAD; NADH; PA(18:3(9Z,12Z,15Z)/22:6(4Z,7Z,10Z,13Z,16Z,19Z)); Phosphate; TG(18:3(9Z,12Z,15Z)/22:6(4Z,7Z,10Z,13Z,16Z,19Z)/22:6(4Z,7Z,10Z,13Z,16Z,19Z)); Water; alpha-Linolenoyl-CoA

## References
PMID 8944226

Pathway: De Novo Triacylglycerol Biosynthesis TG(18:3(9Z,12Z,15Z)/22:6(4Z,7Z,10Z,13Z,16Z,19Z)/22:6(4Z,7Z,10Z,13Z,16Z,19Z)) (SMP0067257, PW068267)